Inositol phosphate metabolism in Escherichia coli KTE135
Subsystem of AGORA2 Escherichia coli KTE135, a genome-scale metabolic model of Escherichia coli KTE135, version 2.01. It holds 11 reactions and 10 genes.

- Water + 1-phosphatidyl-1D-myo-inositol 3,4-bisphosphate(5-) => 1-phosphatidyl-1D-myo-inositol 3-phosphate(3-) + hydrogenphosphate in the cytosol. 1-Phosphatidyl-1D-Myo-Inositol-3, 4-Bisphosphate 4-Phosphohydrolase (EC 3.1.3.66), encoded by A1YM_RS13775.
- ATP + 1D-myo-inositol 1,4,5-trisphosphate(6-) => ADP + proton + 1D-myo-inositol 1,3,4,5-tetrakisphosphate(8-) in the cytosol. Inositol-1, 4, 5-Trisphosphate 3-Kinase, encoded by WP_000570540.1 or A1YM_RS08630.
- Water + 1D-myo-inositol 1,3,4,5-tetrakisphosphate(8-) => 1D-myo-inositol 1,3,4-trisphosphate(6-) + hydrogenphosphate in the cytosol. Inositol-1, 3, 4, 5-Trisphosphate 5-Phosphatase, encoded by WP_000589423.1.
- Water + 1D-myo-inositol 1,4,5-trisphosphate(6-) => (1R,2R,3R,4R,5R,6S)-2,3,5,6-tetrahydroxy-4-(phosphonatooxy)cyclohexyl phosphate + hydrogenphosphate in the cytosol. Inositol-1, 4, 5-Trisphosphate 5-Phosphatase, encoded by WP_000589423.1.
- Water + 1D-myo-inositol 1-phosphate(2-) => myo-inositol + hydrogenphosphate in the cytosol. Myo-Inositol 1-Phosphatase (EC 3.1.3.25), encoded by A1YM_RS00300.
- Water + 1D-myo-Inositol 3,4-bisphosphate => 1D-myo-inositol 3-phosphate(2-) + hydrogenphosphate in the cytosol. Inositol-3, 4-Bisphosphate 4-Phosphatase (EC 3.1.3.66), encoded by A1YM_RS13775.
- Water + 1D-myo-inositol 3-phosphate(2-) => myo-inositol + hydrogenphosphate in the cytosol. Myo-Inositol 3-Phosphatase (EC 3.1.3.25), encoded by A1YM_RS00300.
- Water + 1D-myo-inositol 4-phosphate(2-) => myo-inositol + hydrogenphosphate in the cytosol. Myo-Inositol 4-Phosphatase (EC 3.1.3.25), encoded by A1YM_RS00300.
- Water + myo-inositol hexakisphosphate(12-) <=> myo-inositol 1,3,4,5,6-pentakisphosphate(10-) + hydrogenphosphate in the cytosol. myo-Inositol-hexakisphosphate 6-phosphohydrolase, encoded by WP_001132955.1 or A1YM_RS13105.
- Water + 1-phosphatidyl-1D-myo-inositol 3,4,5-trisphosphate(7-) <=> phosphatidylinositol 4,5-bisphosphate + hydrogenphosphate in the cytosol. Phosphatidylinositol-3,4,5-trisphosphate 3-phosphohydrolase, encoded by WP_000491504.1.
- ATP + 1-phosphatidyl-1D-myo-inositol 4-phosphate(3-) <=> ADP + proton + phosphatidylinositol 4,5-bisphosphate in the cytosol. ATP:1-phosphatidyl-1D-myo-inositol-4-phosphate 5-phosphotransferase, encoded by WP_000193393.1 or WP_000818618.1.

Genes: A1YM_RS13775, WP_000589423.1, WP_000570540.1, A1YM_RS08630, A1YM_RS00300, WP_001132955.1, A1YM_RS13105, WP_000491504.1, WP_000193393.1, WP_000818618.1